Pyrimidine metabolism in an organism or community that the file does not name
Subsystem of SRR9206191.asm1 (Gibbons-Lab/2021_microbiome_course_data), a genome-scale metabolic model of an organism or community that the file does not name. It holds 20 reactions and 7 genes.
The model file names no subsystems; reactions are grouped by the subsystem or pathway that their identifiers have in BiGG, VMH, KEGG or MetaCyc, so a group may be only a fragment of its pathway.

1. DATP:cytidine 5'-phosphotransferase, EC 2.7.1.48
   Cytidine + DATP => CMP + DADP + H+  (cytosol)
   Genes: k141_19_12
   KEGG R01548; MetaNetX MNXR97172

2. DATP:uridine 5'-phosphotransferase, EC 2.7.1.48
   DATP + Uridine => DADP + H+ + UMP  (cytosol)
   Genes: k141_19_12
   KEGG R01549; MetaNetX MNXR97177

3. DCMP deaminase, EC 3.5.4.12
   DCMP + H2O + H+ => DUMP + Ammonium  (cytosol)
   Genes: k141_111_77 or k141_23_38
   Rhea 22924, 22925; KEGG R01663; MetaNetX MNXR97185

4. DGTP:cytidine 5'-phosphotransferase, EC 2.7.1.48
   Cytidine + DGTP => CMP + DGDP + H+  (cytosol)
   Genes: k141_19_12
   KEGG R02091; MetaNetX MNXR97326

5. DGTP:uridine 5'-phosphotransferase, EC 2.7.1.48
   DGTP + Uridine => DGDP + H+ + UMP  (cytosol)
   Genes: k141_19_12
   KEGG R01880; MetaNetX MNXR97351

6. Dihydropyrimidinase, EC 3.5.2.2
   5,6-dihydrouracil + H2O => N-Carbamoyl-beta-alanine + H+  (cytosol)
   Rhea 16121, 16122; KEGG R02269; MetaNetX MNXR97432

7. Beta-ureidopropionase, EC 3.5.1.6
   N-Carbamoyl-beta-alanine + H2O + 2 H+ => Beta-Alanine + CO2 + Ammonium  (cytosol)
   Genes: k141_35_141
   Rhea 11184, 11185; KEGG R00905; MetaNetX MNXR96347

8. DTTP:cytidine 5'-phosphotransferase, EC 2.7.1.48
   Cytidine + DTTP => CMP + DTDP + H+  (cytosol)
   Genes: k141_19_12
   KEGG R02096; MetaNetX MNXR97808

9. DTTP:uridine 5'-phosphotransferase, EC 2.7.1.48
   DTTP + Uridine => DTDP + H+ + UMP  (cytosol)
   Genes: k141_19_12
   KEGG R02097; MetaNetX MNXR97811

10. RNTR3_2
   CTP + Reduced FMN => DCTP + FMN C17H19N4O9P + H2O  (cytosol)
   Genes: k141_32_262

11. DCTP:cytidine 5'-phosphotransferase, EC 2.7.1.48
   Cytidine + DCTP => CMP + DCDP + H+  (cytosol)
   Genes: k141_19_12
   KEGG R02371; MetaNetX MNXR97200

12. DCTP:uridine 5'-phosphotransferase, EC 2.7.1.48
   DCTP + Uridine => DCDP + H+ + UMP  (cytosol)
   Genes: k141_19_12
   KEGG R02327; MetaNetX MNXR97206

13. RNTR4_2
   Reduced FMN + UTP => DUTP + FMN C17H19N4O9P + H2O  (cytosol)
   Genes: k141_32_262

14. DUTP:cytidine 5'-phosphotransferase, EC 2.7.1.48
   Cytidine + DUTP <=> CMP + DUDP + H+  (cytosol)
   Genes: k141_19_12
   KEGG R02372; MetaNetX MNXR97821

15. DUTP:uridine 5'-phosphotransferase, EC 2.7.1.48
   DUTP + Uridine => DUDP + H+ + UMP  (cytosol)
   Genes: k141_19_12
   KEGG R02332; MetaNetX MNXR97823

16. UTP:cytidine 5'-phosphotransferase, EC 2.7.1.48
   Cytidine + UTP => CMP + H+ + UDP  (cytosol)
   Genes: k141_19_12
   KEGG R00516; MetaNetX MNXR105173

17. UTP:uridine 5'-phosphotransferase, EC 2.7.1.48
   Uridine + UTP => H+ + UDP + UMP  (cytosol)
   Genes: k141_19_12
   KEGG R00967; MetaNetX MNXR105177

18. ITP:cytidine 5'-phosphotransferase, EC 2.7.1.48
   Cytidine + ITP => CMP + H+ + IDP  (cytosol)
   Genes: k141_19_12 or k141_93_80
   KEGG R00962; MetaNetX MNXR100885

19. Pyruvate kinase(5), EC 2.7.1.40
   H+ + IDP + Phosphoenolpyruvate => ITP + Pyruvate  (cytosol)
   Genes: k141_99_15
   KEGG R00724; MetaNetX MNXR103374

20. Uridine kinase (ITP:Uridine), EC 2.7.1.48
   ITP + Uridine => H+ + IDP + UMP  (cytosol)
   Genes: k141_19_12 or k141_93_80
   KEGG R00970; MetaNetX MNXR105164

Genes: k141_35_141, k141_19_12, k141_111_77, k141_23_38, k141_93_80, k141_99_15, k141_32_262